# Nucleotide excision repair - Listeria monocytogenes CLIP 80459 (serotype 4b)
KEGG pathway lmc03420
Organism: Listeria monocytogenes CLIP 80459 (serotype 4b) (Prokaryotes > Bacteria > Bacilli > Listeria)
The steps and any description are KEGG's general ones. This genome's genes are matched to them by orthology.
Class: Genetic Information Processing > Replication and repair

Nucleotide excision repair (NER) is a mechanism to recognize and repair bulky DNA damage caused by compounds, environmental carcinogens, and exposure to UV-light. In humans hereditary defects in the NER pathway are linked to at least three diseases: xeroderma pigmentosum (XP), Cockayne syndrome (CS), and trichothiodystrophy (TTD). The repair of damaged DNA involves at least 30 polypeptides within two different sub-pathways of NER known as transcription-coupled repair (TCR-NER) and global genome repair (GGR-NER). TCR refers to the expedited repair of lesions located in the actively transcribed strand of genes by RNA polymerase II (RNAP II). In GGR-NER the first step of damage recognition involves XPC-hHR23B complex together with XPE complex (in prokaryotes, uvrAB complex). The following steps of GGR-NER and TCR-NER are similar.

Genes
- mfd (Lm4b_00212): transcription-repair coupling factor [K03723; EC 5.6.2.4]
- uvrA (Lm4b_02457): excinuclease ABC (subunit A) [K03701]
- uvrB (Lm4b_02458): excinuclease ABC (subunit B) [K03702]
- uvrC (Lm4b_01239): Putative excinuclease ABC subunit C [K03703]
- pcrA (Lm4b_01773): ATP-dependent DNA helicase [K03657; EC 5.6.2.4]
- polA (Lm4b_01576): DNA polymerase I [K02335; EC 2.7.7.7]
- Lm4b_01772: Putative DNA ligase [K01972; EC 6.5.1.2]
- Lm4b_00157: Putative ATP dependent helicase [K10844; EC 5.6.2.3]
